Cardiolipin Biosynthesis CL(20:4(5Z,8Z,11Z,14Z)/18:2(9Z,12Z)/18:0/16:1(9Z)) (SMP0704162)

Organism: Rattus norvegicus
Category: Metabolite Pathway / Metabolic
Propagated by homology from SMP0242890

Summary:
Cardiolipin (CL) is an important component of the inner mitochondrial membrane where it constitutes about 20% of the total lipid composition. It is essential for the optimal function of numerous enzymes that are involved in mitochondrial energy metabolism (Wikipedia). Cardiolipin biosynthesis occurs mainly in the mitochondria, but there also exists an alternative synthesis route for CDP-diacylglycerol that takes place in the endoplasmic reticulum. This second route may supplement this pathway. All membrane-localized enzymes are coloured dark green in the image. First, dihydroxyacetone phosphate (or glycerone phosphate) from glycolysis is used by the cytosolic enzyme glycerol-3-phosphate dehydrogenase [NAD(+)] to synthesize sn-glycerol 3-phosphate. Second, the mitochondrial outer membrane enzyme glycerol-3-phosphate acyltransferase esterifies an acyl-group to the sn-1 position of sn-glycerol 3-phosphate to form 1-acyl-sn-glycerol 3-phosphate (lysophosphatidic acid or LPA). Third, the enzyme 1-acyl-sn-glycerol-3-phosphate acyltransferase converts LPA into phosphatidic acid (PA or 1,2-diacyl-sn-glycerol 3-phosphate) by esterifying an acyl-group to the sn-2 position of the glycerol backbone. PA is then transferred to the inner mitochondrial membrane to continue cardiolipin synthesis. Fourth, magnesium-dependent phosphatidate cytidylyltransferase catalyzes the conversion of PA into CDP-diacylglycerol. Fifth, CDP-diacylglycerol--glycerol-3-phosphate 3-phosphatidyltransferase synthesizes phosphatidylglycerophosphate (PGP). Sixth, phosphatidylglycerophosphatase and protein-tyrosine phosphatase dephosphorylates PGP to form phosphatidylglycerol (PG). Last, cardiolipin synthase catalyzes the synthesis of cardiolipin by transferring a phosphatidyl group from a second CDP-diacylglycerol to PG. It requires a divalent metal cation cofactor.

References:
PMID 15057822, PMID 22673903, PMID 15489334, PMID 15632090